D-Glutamine and D-glutamate metabolism in Leisingera methylohalidivorans DSM 14336
Subsystem of KBase model GCF_000511355.1, a genome-scale metabolic model of Leisingera methylohalidivorans DSM 14336. It holds 3 reactions and 4 genes.
The model file names no subsystems; reactions are grouped by the subsystem or pathway that their identifiers have in BiGG, VMH, KEGG or MetaCyc, so a group may be only a fragment of its pathway.

reaction | equation | compartment | EC | gene rule | PMID
rxn02286_c0: UDP-N-acetylmuramate:L-alanine ligase (ADP-forming) | ATP + L-Alanine + UDP-MurNAc => ADP + Phosphate + H+ + UDP-N-acetylmuramoyl-L-alanine | cytosol | 6.3.2.8 | METH_RS11945 | -
rxn02008_c0: UDP-N-acetylmuramoyl-L-alanine:D-glutamate ligase(ADP-forming) | ATP + D-Glutamate + UDP-N-acetylmuramoyl-L-alanine => ADP + Phosphate + H+ + UDP-N-acetylmuramoyl-L-alanyl-D-glutamate | cytosol | 6.3.2.9 | METH_RS11965 | -
rxn00193_c0: glutamate racemase | L-Glutamate <=> D-Glutamate | cytosol | 5.1.1.3 | METH_RS08610 and METH_RS02275 | -

Genes: METH_RS11945, METH_RS11965, METH_RS08610, METH_RS02275